# Cardiolipin Biosynthesis CL(16:0/18:1(9Z)/22:6(4Z,7Z,10Z,13Z,16Z,19Z)/14:0) (SMP0280677)

Organism: Mus musculus
Category: Metabolite Pathway / Metabolic

## Description
Cardiolipin (CL) is an important component of the inner mitochondrial membrane where it constitutes about 20% of the total lipid composition. It is essential for the optimal function of numerous enzymes that are involved in mitochondrial energy metabolism (Wikipedia). Cardiolipin biosynthesis occurs mainly in the mitochondria, but there also exists an alternative synthesis route for CDP-diacylglycerol that takes place in the endoplasmic reticulum. This second route may supplement this pathway. All membrane-localized enzymes are coloured dark green in the image. First, dihydroxyacetone phosphate (or glycerone phosphate) from glycolysis is used by the cytosolic enzyme glycerol-3-phosphate dehydrogenase [NAD(+)] to synthesize sn-glycerol 3-phosphate. Second, the mitochondrial outer membrane enzyme glycerol-3-phosphate acyltransferase esterifies an acyl-group to the sn-1 position of sn-glycerol 3-phosphate to form 1-acyl-sn-glycerol 3-phosphate (lysophosphatidic acid or LPA). Third, the enzyme 1-acyl-sn-glycerol-3-phosphate acyltransferase converts LPA into phosphatidic acid (PA or 1,2-diacyl-sn-glycerol 3-phosphate) by esterifying an acyl-group to the sn-2 position of the glycerol backbone. PA is then transferred to the inner mitochondrial membrane to continue cardiolipin synthesis. Fourth, magnesium-dependent phosphatidate cytidylyltransferase catalyzes the conversion of PA into CDP-diacylglycerol. Fifth, CDP-diacylglycerol--glycerol-3-phosphate 3-phosphatidyltransferase synthesizes phosphatidylglycerophosphate (PGP). Sixth, phosphatidylglycerophosphatase and protein-tyrosine phosphatase dephosphorylates PGP to form phosphatidylglycerol (PG). Last, cardiolipin synthase catalyzes the synthesis of cardiolipin by transferring a phosphatidyl group from a second CDP-diacylglycerol to PG. It requires a divalent metal cation cofactor.

## Proteins
Glycerol-3-phosphate dehydrogenase [NAD(+)], cytoplasmic (Gpd1, P13707); Glycerol-3-phosphate dehydrogenase [NAD(+)], cytoplasmic (Gpd1, Q5DTS5); 1-Acyl-sn-glycerol-3-phosphate acyltransferase epsilon (Agpat5, Q9D1E8); 1-acyl-sn-glycerol-3-phosphate acyltransferase epsilon (Agpat5, Q8CGN6); Phosphatidate cytidylyltransferase 2 (Cds2, Q99L43); Phosphatidate cytidylyltransferase 2 (Cds2, Q6NSU1); CDP-diacylglycerol--glycerol-3-phosphate 3-phosphatidyltransferase, mitochondrial (Pgs1, Q8BHF7); CDP-diacylglycerol--glycerol-3-phosphate 3-phosphatidyltransferase, mitochondrial (Pgs1, Q8R4R7); Phosphatidylglycerophosphatase and protein-tyrosine phosphatase 1 (Ptpmt1, Q66GT5); Phosphatidylglycerophosphatase and protein-tyrosine phosphatase 1 (Ptpmt1, Q9D622); Glycerol-3-phosphate acyltransferase; Cardiolipin synthase

## Genes in the diagram
Gpam, Crls1

## Metabolites
CDP-DG(16:0/18:1(9Z)); Coenzyme A; Cytidine monophosphate; Cytidine triphosphate; Dihydroxyacetone phosphate; Glycerol 3-phosphate; Hydrogen Ion; LysoPA(16:0/0:0); NAD; NADH; Oleoyl-CoA; PA(16:0/18:1(9Z)); PG(16:0/16:0); PGP(16:0/18:1(9Z)); Phosphate; Pyrophosphate; Water

## Reactions among these elements
1. Dihydroxyacetone phosphate + NADH => Glycerol 3-phosphate + NAD; catalyst: Glycerol-3-phosphate dehydrogenase [NAD(+)], cytoplasmic (Gpd1)
2. LysoPA(16:0/0:0) + Oleoyl-CoA => PA(16:0/18:1(9Z)) + Coenzyme A; catalyst: 1-Acyl-sn-glycerol-3-phosphate acyltransferase epsilon (Agpat5)
3. Cytidine triphosphate + PA(16:0/18:1(9Z)) => Pyrophosphate + CDP-DG(16:0/18:1(9Z)); catalyst: Phosphatidate cytidylyltransferase 2 (Cds2)
4. CDP-DG(16:0/18:1(9Z)) + Glycerol 3-phosphate => PGP(16:0/18:1(9Z)) + Cytidine monophosphate; catalyst: CDP-diacylglycerol--glycerol-3-phosphate 3-phosphatidyltransferase, mitochondrial (Pgs1)

## References
PMID 3027100, PMID 3755721, PMID 3015943, PMID 1721057, PMID 16682971, PMID 16141072